Glutathione metabolism in Magnetospirillum magneticum (strain AMB-1 / ATCC 700264)
Subsystem of Path2Models BMID000000141680, a genome-scale metabolic model of Magnetospirillum magneticum (strain AMB-1 / ATCC 700264). It holds 16 reactions and 24 genes.
The model assigns no subsystems; reactions are grouped by the KEGG pathway of their KEGG reaction, so a group may be only a fragment of its pathway. Arrows are two-way because the pipeline did not curate directions.

1. L-ornithine carboxy-lyase (putrescine-forming), EC 4.1.1.17
   H(+) + L-ornithinium(1+) <=> putrescine + CO(2)  (intracellular)
   Genes: amb1101 or amb1108 or amb1388 or MetaCyc_GJNU_1123_MONOMER

2. Isocitrate:NADP+ oxidoreductase (decarboxylating), EC 1.1.1.42
   CO(2) + 2-oxoglutarate + NADPH <=> NADP(+) + isocitrate(3-)  (intracellular)
   Genes: amb0607 or amb0608

3. glutathione:NADP+ oxidoreductase, EC 1.6.4.2, 1.8.1.7
   H(+) + glutathione disulfide(2-) + NADPH <=> NADP(+) + 2 glutathione  (intracellular)
   Genes: amb1666 or MetaCyc_GJNU_1684_MONOMER

4. glutathione:hydrogen-peroxide oxidoreductase, EC 1.11.1.9
   hydrogen peroxide + 2 glutathione <=> glutathione disulfide(2-) + 2 H2O  (intracellular)
   Genes: amb3627 or MetaCyc_GJNU_3670_MONOMER

5. glutathione:lipid-hydroperoxide oxidoreductase, EC 1.11.1.12
   lipid + glutathione disulfide(2-) + 2 H2O <=> alkyl hydroperoxide + 2 glutathione  (intracellular)
   Genes: MetaCyc_GJNU_3670_MONOMER

6. gamma-L-glutamyl-L-cysteine:glycine ligase (ADP-forming), EC 6.3.2.3
   H(+) + glutathione + ADP + phosphate <=> glycine + ATP + L-gamma-glutamyl-L-cysteinate(1-)  (intracellular)
   Genes: amb4506 or MetaCyc_GJNU_4560_MONOMER

7. L-glutamate:L-cysteine gamma-ligase (ADP-forming), EC 6.3.2.2
   H(+) + L-gamma-glutamyl-L-cysteinate(1-) + ADP + phosphate <=> ATP + L-cysteine zwitterion + L-glutamate  (intracellular)
   Genes: amb4023 or MetaCyc_GJNU_4071_MONOMER

8. L-cysteinylglycine dipeptidase, EC 3.4.11.1, 3.4.11.2, 3.4.11.23, 3.4.13.-, 3.4.13.18, 3.4.13.3
   H2O + L-cysteinylglycine <=> glycine + L-cysteine zwitterion  (intracellular)
   Genes: amb3676 or amb4107 or MetaCyc_GJNU_3720_MONOMER

9. R04951, EC 3.4.11.1, 3.4.11.2, 3.4.11.23, 3.4.13.-
   H2O + R-S-Cysteinylglycine <=> S-alkyl-L-cysteine + glycine  (intracellular)
   Genes: amb3676 or amb4107

10. (5-Glutamyl)-peptide:amino-acid 5-glutamyltransferase, EC 2.3.2.2
   H2O + R-S-Glutathione <=> H(+) + R-S-Cysteinylglycine + L-glutamate  (intracellular)
   Genes: amb4309

11. glutathione gamma-glutamylaminopeptidase, EC 2.3.2.2, 3.4.11.4, 3.4.19.13
   H2O + glutathione <=> L-cysteinylglycine + L-glutamate  (intracellular)
   Genes: amb4309

12. glutathione:L-amino-acid 5-glutamyltransferase, EC 2.3.2.2
   H(+) + an L-amino acid + glutathione <=> 5-L-glutamyl amino acid + L-cysteinylglycine  (intracellular)
   Genes: amb4309 or MetaCyc_GJNU_4362_MONOMER

13. (5-L-Glutamyl)-L-amino-acid 5-glutamyltransferase (cyclizing), EC 2.3.2.4
   H(+) + an L-amino acid + 5-oxo-L-prolinate <=> 5-L-glutamyl amino acid  (intracellular)

14. 5-oxo-L-proline amidohydrolase (ATP-hydrolysing), EC 3.5.2.9
   2 H2O + ATP + 5-oxo-L-prolinate <=> H(+) + ADP + L-glutamate + phosphate  (intracellular)

15. RX:glutathione R-transferase, EC 2.5.1.18
   hexyl group + R-S-Glutathione <=> glutathione + RX  (intracellular)
   Genes: amb1272 or amb2655 or amb3942 or amb4106 or amb4311

16. D-glucose-6-phosphate:NADP+ 1-oxidoreductase, EC 1.1.1.49
   H(+) + 6-O-phosphono-D-glucono-1,5-lactone + NADPH <=> NADP(+) + beta-D-glucose 6-phosphate(2-)  (intracellular)